Alanine, aspartate and glutamate metabolism in an organism or community that the file does not name
Subsystem of GFM_MEintmetabat3119_SEED_model (celawson87/reverseEcology), a genome-scale metabolic model of an organism or community that the file does not name. It holds 7 reactions and 9 genes.
The model file names no subsystems; reactions are grouped by the subsystem or pathway that their identifiers have in BiGG, VMH, KEGG or MetaCyc, so a group may be only a fragment of its pathway.

- L-Aspartate + H2O + O2 => Oxaloacetate + NH3 + H2O2 in the cytosol_0. L-Aspartic acid:oxygen oxidoreductase (deaminating) (EC 1.4.3.16), encoded by kb|g.236114.CDS.969.
- ATP + L-Aspartate + Citrulline <=> AMP + L-Argininosuccinate + PPi in the cytosol_0. L-Citrulline:L-aspartate ligase (AMP-forming) (EC 6.3.4.5), encoded by kb|g.236114.CDS.965.
- L-Argininosuccinate <=> Fumarate + L-Arginine in the cytosol_0. N-(L-Argininosuccinate) arginie-lyase (EC 4.3.2.1), encoded by kb|g.236114.CDS.380.
- ATP + NH3 + L-Glutamate => H+ + Phosphate + L-Glutamine + ADP in the cytosol_0. L-Glutamate:ammonia ligase (ADP-forming) (EC 6.3.1.2), encoded by kb|g.236114.CDS.475 or kb|g.236114.CDS.443.
- D-fructose-6-phosphate + L-Glutamine <=> L-Glutamate + D-Glucosamine phosphate in the cytosol_0. L-Glutamine:D-fructose-6-phosphate aminotransferase (hexose (EC 2.6.1.16), encoded by kb|g.236114.CDS.812.
- NADP + 2 L-Glutamate <=> H+ + 2-Oxoglutarate + L-Glutamine + NADPH in the cytosol_0. L-Glutamate:NADP+ oxidoreductase (transaminating) (EC 1.4.1.13), encoded by kb|g.236114.CDS.1054 and kb|g.236114.CDS.1053.
- GABA + 2-Oxoglutarate <=> 4-Oxobutanoate + L-Glutamate in the cytosol_0. 4-Aminobutanoate:2-oxoglutarate aminotransferase (EC 2.6.1.19), encoded by kb|g.236114.CDS.13.